nitric oxide biosynthesis II (mammals) in Diaphorobacter nitroreducens
Subsystem of Diaphorobacter-nitroreducens (paromita98/RECONSTRUCTION-OF-GENOME-SCALE-METABOLIC-MODEL), a genome-scale metabolic model of Diaphorobacter nitroreducens. It holds 6 reactions and 2 genes.

1. N-(omega)-Hydroxyarginine,NADPH:oxygen oxidoreductase, EC 1.14.13.39
   2 O2 + NADPH + 2 N-(omega)-Hydroxyarginine -> 2 H2O + H+ + NADP + 2 Citrulline + 2 NO  (cytosol)

2. L-Citrulline:L-aspartate ligase (AMP-forming), EC 6.3.4.5
   ATP + Citrulline + L-Aspartate -> PPi + 2 H+ + AMP + L-Argininosuccinate  (cytosol)
   Genes: NZ_CP016278_1_555618_554350

3. 2-(Nomega-L-arginino)succinate arginine-lyase (fumarate-forming), EC 4.3.2.1
   L-Argininosuccinate <-> Fumarate + L-Arginine  (cytosol)
   Genes: NZ_CP016278_1_90498_91916

4. L-Arginine,NADPH:oxygen oxidoreductase (nitric-oxide-forming), EC 1.14.13.39
   3 O2 + NADPH + 2 L-Arginine -> 2 H2O + H+ + NADP + 2 Citrulline + 2 NO  (cytosol)

5. L-Arginine,NADPH:oxygen oxidoreductase (N-(omega)-hydroxyarginine-forming), EC 1.14.13.39
   H+ + O2 + NADPH + L-Arginine -> H2O + NADP + N-(omega)-Hydroxyarginine  (cytosol)

6. L-Arginine,NADPH:oxygen oxidoreductase (nitric-oxide-forming), EC 1.14.13.39
   H+ + 4 O2 + 3 NADPH + 2 L-Arginine -> 4 H2O + 3 NADP + 2 Citrulline + 2 NO  (cytosol)

Genes: NZ_CP016278_1_90498_91916, NZ_CP016278_1_555618_554350